Generated by homology with MetaCyc database (JunGeng/Microbiota-D3): ppGpp biosynthesis
Organism: Ligilactobacillus salivarius UCC118
4 reactions and 3 genes.

1. guanosine 3'-diphosphate 5'-triphosphate 3'-diphosphatase (RXN0-6427), EC 3.1.7.2
   pppGpp + H2O => GTP + diphosphate + H+  (system)
   Genes: YP_535715.1
   Evidence: PMID 365225

2. GDP diphosphokinase;GDP pyrophosphokinase (GDPPYPHOSKIN-RXN), EC 2.7.6.5
   ATP + GDP => AMP + ppGpp  (system)
   Genes: YP_535715.1

3. guanosine-3',5'-bis(diphosphate) 3'-diphosphatase (PPGPPSYN-RXN), EC 3.1.7.2
   ppGpp + H2O => GDP + diphosphate + H+  (system)
   Genes: YP_535715.1

4. GDP kinase (GDPKIN-RXN), EC 2.7.4.6
   ATP + GDP => ADP + GTP  (system)
   Genes: YP_536301.1 or YP_536823.1